142.3 (emmamglass/PATHGENN): Glycerophospholipid metabolism
Organism: Borrelia turicatae
11 reactions and 7 genes.
The model file names no subsystems; reactions are grouped by the subsystem or pathway that their identifiers have in BiGG, VMH, KEGG or MetaCyc, so a group may be only a fragment of its pathway.
The model names genes by KEGG entries, such as btu:BT0119. These are probably homologs, not this organism's own genes.

1. CTP:phosphatidate cytidyltransferase (rxn06043_c), EC 2.7.7.41
   CTP + 1,2-diacyl-sn-glycerol 3-phosphate ⇌ PPi + CDP-diacylglycerol  (cytosol)
   Genes: btu:BT0119

2. CDP-diacylglycerol:choline O-phosphatidyltransferase (rxn06971_c), EC 2.7.8.24
   Choline + CDP-diacylglycerol ⇌ CMP + H+ + Lecithin  (cytosol)
   Genes: btu:BT0249

3. S-Adenosyl-L-Methionine:Phosphatidyl-N-Dimethylethanolamine N-Methyltransferase (rxn32753_c), EC 2.1.1.71
   Phosphatidyl-N-dimethylethanolamine + S-Adenosyl-L-methionine ⇌ Lecithin + S-Adenosyl-homocysteine + H+  (cytosol)
   Genes: had:CDV25_04960

4. S-Adenosyl-L-methionine:phosphatidylethanolamine N-methyltransferase (rxn06091_c), EC 2.1.1.17
   Phosphatidylethanolamine + S-Adenosyl-L-methionine ⇌ Phosphatidyl-N-methylethanolamine + S-Adenosyl-homocysteine + H+  (cytosol)
   Genes: had:CDV25_04960

5. Phosphatidyl-N-Methylethanolamine N-Methyltransferase (rxn33063_c), EC 2.1.1.71
   S-Adenosyl-L-methionine + Phosphatidyl-N-methylethanolamine ⇌ S-Adenosyl-homocysteine + H+ + Phosphatidyl-N-dimethylethanolamine  (cytosol)
   Genes: had:CDV25_04960

6. CDPdiacylglycerol:sn-glycerol-3-phosphate 3-phosphatidyltransferase (rxn06045_c), EC 2.7.8.5
   Glycerol-3-phosphate + CDP-diacylglycerol ⇌ Phosphatidylglycerophosphate + CMP + H+  (cytosol)
   Genes: btu:BT0721

7. Glycerophosphodiester phosphodiesterase (Glycerophosphoethanolamine) (rxn29959_c), EC 3.1.4.2, 3.1.4.46
   Glycerophosphoethanolamine + H2O → Aminoethanol + H+ + Glycerol-3-phosphate  (cytosol)
   Genes: btu:BT0241B

8. 1.1.1.8-RXN (rxn37873_c), EC 1.1.1.94
   Glycerol-3-phosphate + NAD ⇌ NADH + H+ + Glycerone-phosphate  (cytosol)
   Genes: btu:BT0368

9. Glycerol-3-Phosphate Dehydrogenase (Nad(P)+)-(Nadp) (rxn31786_c), EC 1.1.1.94
   NADP + Glycerol-3-phosphate ⇌ NADPH + H+ + Glycerone-phosphate  (cytosol)
   Genes: btu:BT0368

10. RXN-6841 (rxn28327_c), EC 1.1.5.3, 1.1.99.5
   FAD + Glycerol-3-phosphate ⇌ Glycerone-phosphate + FADH2  (cytosol)
   Genes: btu:BT0243

11. Sn-Glycero-3-Phosphocholine Glycerophosphohydrolase (rxn33398_c), EC 3.1.4.2, 3.1.4.46
   Glycerophosphocholine + H2O → Choline + H+ + Glycerol-3-phosphate  (cytosol)
   Genes: btu:BT0241B

Genes: btu:BT0119, had:CDV25_04960, btu:BT0368, btu:BT0241B, btu:BT0249, btu:BT0721, btu:BT0243